Pathway: Terpenoid backbone biosynthesis - Campylobacter fetus subsp. venerealis cfvi03/293
KEGG pathway cfv00900
Organism: Campylobacter fetus subsp. venerealis cfvi03/293 (Prokaryotes > Bacteria > Campylobacterota > Campylobacter)
Derived from the reference map by orthology, which does not show that the pathway is active here.
Class: Metabolism > Metabolism of terpenoids and polyketides

[C5 isoprenoid biosynthesis, non-mevalonate pathway (module M00096, partly present)]
1. D-Glyceraldehyde 3-phosphate + Pyruvate <=> 1-Deoxy-D-xylulose 5-phosphate. Pyruvate + D-Glyceraldehyde 3-phosphate <=> 1-Deoxy-D-xylulose 5-phosphate + CO2 (R05636, EC 2.2.1.7). Catalysed by 1-deoxy-D-xylulose-5-phosphate synthase: dxs (CFVI03293_0264).
2. 1-Deoxy-D-xylulose 5-phosphate => 2-C-Methyl-D-erythritol 4-phosphate. 2-C-Methyl-D-erythritol 4-phosphate + NADP+ <=> 1-Deoxy-D-xylulose 5-phosphate + NADPH + H+ (R05688, EC 1.1.1.267). Catalysed by 1-deoxy-D-xylulose-5-phosphate reductoisomerase: dxr (CFVI03293_0210).
3. 2-C-Methyl-D-erythritol 4-phosphate => 4-(Cytidine 5'-diphospho)-2-C-methyl-D-erythritol. 2-C-Methyl-D-erythritol 4-phosphate + CTP <=> 4-(Cytidine 5'-diphospho)-2-C-methyl-D-erythritol + Diphosphate (R05633, EC 2.7.7.60). Catalysed by 2-C-methyl-D-erythritol 4-phosphate cytidylyltransferase / 2-C-methyl-D-erythritol 2,4-cyclodiphosphate synthase: ispDF (CFVI03293_0407).
4. 4-(Cytidine 5'-diphospho)-2-C-methyl-D-erythritol => 2-Phospho-4-(cytidine 5'-diphospho)-2-C-methyl-D-erythritol. 4-(Cytidine 5'-diphospho)-2-C-methyl-D-erythritol + ATP <=> 2-Phospho-4-(cytidine 5'-diphospho)-2-C-methyl-D-erythritol + ADP (R05634, EC 2.7.1.148). Catalysed by 4-diphosphocytidyl-2-C-methyl-D-erythritol kinase: ispE (CFVI03293_0680).
5. 2-Phospho-4-(cytidine 5'-diphospho)-2-C-methyl-D-erythritol => 2-C-Methyl-D-erythritol 2,4-cyclodiphosphate. 2-Phospho-4-(cytidine 5'-diphospho)-2-C-methyl-D-erythritol <=> 2-C-Methyl-D-erythritol 2,4-cyclodiphosphate + CMP (R05637, EC 4.6.1.12). Catalysed by 2-C-methyl-D-erythritol 4-phosphate cytidylyltransferase / 2-C-methyl-D-erythritol 2,4-cyclodiphosphate synthase: ispDF.
6. 2-C-Methyl-D-erythritol 2,4-cyclodiphosphate => 1-Hydroxy-2-methyl-2-butenyl 4-diphosphate. 2-C-Methyl-D-erythritol 2,4-cyclodiphosphate + 2 Reduced ferredoxin <=> 1-Hydroxy-2-methyl-2-butenyl 4-diphosphate + H2O + 2 Oxidized ferredoxin (R08689, EC 1.17.7.1). Catalysed by (E)-4-hydroxy-3-methylbut-2-enyl-diphosphate synthase: ispG (CFVI03293_0774). Alternatively: 1-Hydroxy-2-methyl-2-butenyl 4-diphosphate + H2O + Oxidized flavodoxin <=> 2-C-Methyl-D-erythritol 2,4-cyclodiphosphate + Reduced flavodoxin (R10859, EC 1.17.7.3). Catalysed by (E)-4-hydroxy-3-methylbut-2-enyl-diphosphate synthase: ispG.
7. 1-Hydroxy-2-methyl-2-butenyl 4-diphosphate => Isopentenyl diphosphate. 1-Hydroxy-2-methyl-2-butenyl 4-diphosphate + 2 Reduced ferredoxin + 2 H+ <=> Isopentenyl diphosphate + 2 Oxidized ferredoxin + H2O (R05884, EC 1.17.7.4). Catalysed by 4-hydroxy-3-methylbut-2-en-1-yl diphosphate reductase: ispH (CFVI03293_1302).
8. Isopentenyl diphosphate <=> Dimethylallyl diphosphate. Reaction R01123. No gene is listed for this step.

[C10-C20 isoprenoid biosynthesis, bacteria (module M00364, partly present)]
1. Dimethylallyl diphosphate + Isopentenyl diphosphate => Geranyl diphosphate. Dimethylallyl diphosphate + Isopentenyl diphosphate <=> Diphosphate + Geranyl diphosphate (R01658, EC 2.5.1.1). Catalysed by geranylgeranyl diphosphate synthase, type II: ispA (CFVI03293_0068).
2. Geranyl diphosphate + Isopentenyl diphosphate => trans,trans-Farnesyl diphosphate. Geranyl diphosphate + Isopentenyl diphosphate <=> Diphosphate + trans,trans-Farnesyl diphosphate (R02003, EC 2.5.1.10). Catalysed by geranylgeranyl diphosphate synthase, type II: ispA.
3. trans,trans-Farnesyl diphosphate + Isopentenyl diphosphate => Geranylgeranyl diphosphate. trans,trans-Farnesyl diphosphate + Isopentenyl diphosphate <=> Diphosphate + Geranylgeranyl diphosphate (R02061, EC 2.5.1.29). Catalysed by geranylgeranyl diphosphate synthase, type II: ispA.

[Further reactions]
* trans-Anhydromevalonate 5-phosphate => Isopentenyl phosphate. trans-Anhydromevalonate 5-phosphate <=> Isopentenyl phosphate + CO2 (R12895, EC 4.1.1.126). Catalysed by flavin prenyltransferase: ubiX (CFVI03293_1686).
* 1-Hydroxy-2-methyl-2-butenyl 4-diphosphate => Dimethylallyl diphosphate. Dimethylallyl diphosphate + 2 Oxidized ferredoxin + H2O <=> 1-Hydroxy-2-methyl-2-butenyl 4-diphosphate + 2 Reduced ferredoxin + 2 H+ (R08210, EC 1.17.7.4). Catalysed by 4-hydroxy-3-methylbut-2-en-1-yl diphosphate reductase: ispH.
* trans,trans-Farnesyl diphosphate => di-trans,poly-cis-Undecaprenyl diphosphate. trans,trans-Farnesyl diphosphate + 8 Isopentenyl diphosphate <=> di-trans,poly-cis-Undecaprenyl diphosphate + 8 Diphosphate (R06447, EC 2.5.1.31). Catalysed by undecaprenyl diphosphate synthase: ispU (CFVI03293_0716).
* trans,trans-Farnesyl diphosphate => all-trans-Octaprenyl diphosphate. trans,trans-Farnesyl diphosphate + 5 Isopentenyl diphosphate <=> all-trans-Octaprenyl diphosphate + 5 Diphosphate (R09248, EC 2.5.1.90). Catalysed by octaprenyl-diphosphate synthase: ispB (CFVI03293_0655).
